Pathway: Selenocompound metabolism - Aggregatibacter actinomycetemcomitans NUM4039
KEGG pathway aacn00450
Organism: Aggregatibacter actinomycetemcomitans NUM4039 (Prokaryotes > Bacteria > other Gammaproteobacteria > Aggregatibacter)
The steps and any description are KEGG's general ones. This genome's genes are matched to them by orthology.
Class: Metabolism > Metabolism of other amino acids

Reactions:
  Hydrogen selenide => Selenophosphoric acid. ATP + Hydrogen selenide + H2O <=> AMP + Selenophosphoric acid + Orthophosphate (R03595, EC 2.7.9.3). Catalysed by selenide, water dikinase: AANUM_2044.
  L-Seryl-tRNA(Sec) + Selenophosphoric acid => L-Selenocysteinyl-tRNA(Sec). L-Seryl-tRNA(Sec) + Selenophosphoric acid <=> L-Selenocysteinyl-tRNA(Sec) + Orthophosphate (R08219, EC 2.9.1.1). Catalysed by L-seryl-tRNA(Ser) seleniumtransferase: AANUM_0666.
  L-Selenocysteine => L-Selenocystathionine. O-Phosphorylhomoserine + L-Selenocysteine <=> L-Selenocystathionine + Orthophosphate (R04944, EC 2.5.1.48). Catalysed by cystathionine gamma-synthase: AANUM_1234.
  L-Selenocystathionine => Selenohomocysteine. L-Selenocystathionine + H2O <=> Selenohomocysteine + Ammonia + Pyruvate (R04941, EC 4.4.1.13). Catalysed by cysteine-S-conjugate beta-lyase: AANUM_2254; cysteine-S-conjugate beta-lyase: AANUM_0225.
  Selenohomocysteine => L-Selenomethionine. Selenohomocysteine + 5-Methyltetrahydropteroyltri-L-glutamate <=> L-Selenomethionine + Tetrahydropteroyltri-L-glutamate (R09365, EC 2.1.1.14). Catalysed by 5-methyltetrahydropteroyltriglutamate--homocysteine methyltransferase: AANUM_1918.
  L-Selenomethionine => Selenomethionyl-tRNA(Met). ATP + L-Selenomethionine + tRNA(Met) <=> AMP + Diphosphate + Selenomethionyl-tRNA(Met) (R04773, EC 6.1.1.10). Catalysed by methionyl-tRNA synthetase: AANUM_1215.
  L-Selenocysteine => L-Selenocystathionine. O-Succinyl-L-homoserine + L-Selenocysteine <=> L-Selenocystathionine + Succinate (R04946, EC 2.5.1.48). Catalysed by cystathionine gamma-synthase: AANUM_1234.
  Selenite => Hydrogen selenide. Hydrogen selenide + 3 NADP+ + 3 H2O <=> Selenite + 3 NADPH + 5 H+ (R03596, EC 1.8.1.9). Catalysed by thioredoxin reductase (NADPH): AANUM_2100.
  Methylselenic acid => Methaneselenol. 2 NADPH + 2 H+ + Methylselenic acid <=> 2 NADP+ + 2 H2O + Methaneselenol (R09372, EC 1.8.1.9). Catalysed by thioredoxin reductase (NADPH): AANUM_2100.
